A KEGG organism pathway
Organism: Bradyrhizobium sp. RDM4 (Prokaryotes > Bacteria > Alphaproteobacteria > Bradyrhizobium)
Genes are placed on KEGG's reference pathway by orthology. The organism may not use every step.
Only part of this genome's gene assignments is listed here.

## Genes
* rplJ (ACKN7S_24530): large subunit ribosomal protein L10 [K02864]
* rplK (ACKN7S_24515): large subunit ribosomal protein L11 [K02867]
* rplN (ACKN7S_24640): large subunit ribosomal protein L14 [K02874]
* rplO (ACKN7S_24685): large subunit ribosomal protein L15 [K02876]
* rplP (ACKN7S_24625): large subunit ribosomal protein L16 [K02878]
* rplR (ACKN7S_24670): large subunit ribosomal protein L18 [K02881]
* rplT (ACKN7S_09155): large subunit ribosomal protein L20 [K02887]
* rplU (ACKN7S_07765): large subunit ribosomal protein L21 [K02888]
* rplX (ACKN7S_24645): large subunit ribosomal protein L24 [K02895]
* rpmB (ACKN7S_06880): large subunit ribosomal protein L28 [K02902]
* rpmC (ACKN7S_24630): large subunit ribosomal protein L29 [K02904]
* rplC (ACKN7S_24590): large subunit ribosomal protein L3 [K02906]
* rpmD (ACKN7S_24680): large subunit ribosomal protein L30 [K02907]
* rpmE (ACKN7S_04290): large subunit ribosomal protein L31 [K02909]
* rpmG (ACKN7S_25460): large subunit ribosomal protein L33 [K02913]
* rpmH (ACKN7S_06145): 50S ribosomal protein L34 [K02914]
* ykgO (ACKN7S_13260): large subunit ribosomal protein L36 [K02919]
* rplI (ACKN7S_31205): large subunit ribosomal protein L9 [K02939]
* rpsA (ACKN7S_09355): small subunit ribosomal protein S1 [K02945]
* rpsL (ACKN7S_24565): small subunit ribosomal protein S12 [K02950]
* rpsN (ACKN7S_24655): small subunit ribosomal protein S14 [K02954]
* rpsR (ACKN7S_31195): small subunit ribosomal protein S18 [K02963]
* rpsS (ACKN7S_24610): small subunit ribosomal protein S19 [K02965]
* rpsU (ACKN7S_15510): small subunit ribosomal protein S21 [K02970]
* rpsC (ACKN7S_24620): 30S ribosomal protein S3 [K02982]
* rpsD (ACKN7S_23225): small subunit ribosomal protein S4 [K02986]
* rpsF (ACKN7S_31190): small subunit ribosomal protein S6 [K02990]
* rpsG (ACKN7S_24570): small subunit ribosomal protein S7 [K02992]
* rpsH (ACKN7S_24660): small subunit ribosomal protein S8 [K02994]
* rpsI (ACKN7S_26695): small subunit ribosomal protein S9 [K02996]

Name of this pathway: Ribosome - Bradyrhizobium sp. RDM4
KEGG pathway brar03010
Class: Genetic Information Processing > Translation
